One subsystem of The Consensus Genome-Scale Metabolic Model of Yeast (hongzhonglu/digital_cell_course), a genome-scale metabolic model of Saccharomyces cerevisiae S288C: 10 reactions and 7 genes.

- chorismate + L-glutamine -> 4-amino-4-deoxychorismate + L-glutamate in the cytoplasm. 4-amino-4-deoxychorismate synthase (EC 2.6.1.85), encoded by ABZ1.
- 4-amino-4-deoxychorismate -> 4-aminobenzoate + H+ + pyruvate in the cytoplasm. 4-aminobenzoate synthase (EC 4.1.3.38), encoded by ABZ2.
- 7,8-dihydropteroate + ATP + L-glutamate -> ADP + dihydrofolic acid + H+ + phosphate in the cytoplasm. dihydrofolate synthase (EC 6.3.2.12), encoded by FOL3. PMID 11731153. MetaNetX ID curated (PR #220)
- dihydrofolic acid + H+ + NADPH -> NADP(+) + THF in the cytoplasm. dihydrofolate reductase (EC 1.5.1.3), encoded by DFR1.
- dihydrofolic acid + H+ + NADPH -> NADP(+) + THF in the mitochondrion. dihydrofolate reductase (EC 1.5.1.3), encoded by DFR1.
- 7,8-dihydroneopterin -> 2-amino-6-(hydroxymethyl)-7,8-dihydropteridin-4-ol + glycolaldehyde in the mitochondrion. dihydroneopterin aldolase (EC 2.5.1.15, 2.7.6.3, 4.1.2.25), encoded by FOL1.
- 2-amino-6-(hydroxymethyl)-7,8-dihydropteridin-4-ol + 4-aminobenzoate -> 7,8-dihydropteroate + H2O in the mitochondrion. dihydropteroate synthase (EC 2.5.1.15, 2.7.6.3, 4.1.2.25), encoded by FOL1. MetaNetX ID curated (PR #220)
- GTP + H2O -> 7,8-dihydroneopterin 3'-triphosphate + formate + H+ in the cytoplasm. GTP cyclohydrolase I (EC 3.5.4.16), encoded by FOL2.
- 7,8-dihydroneopterin 3'-triphosphate + H2O -> 7,8-dihydroneopterin 3'-phosphate + diphosphate + H+ in the cytoplasm. dihydroneopterin triphosphate pyrophosphatase, no gene assigned.
- 7,8-dihydroneopterin 3'-phosphate + H2O -> 7,8-dihydroneopterin + phosphate in the cytoplasm. dihydroneopterin monophosphate dephosphorylase (EC 3.6.-.-), encoded by GET3. MetaNetX ID curated (PR #220)

Genes: ABZ1, ABZ2, DFR1, FOL3, FOL1, GET3, FOL2

Subsystem: Folate biosynthesis